Phenylalanine metabolism in Staphylococcus warneri
Subsystem of 1292.160 (emmamglass/Bacterial_Pathogens_GENRE_Database), a genome-scale metabolic model of Staphylococcus warneri. It holds 12 reactions and 17 genes.
The model file names no subsystems; reactions are grouped by the subsystem or pathway that their identifiers have in BiGG, VMH, KEGG or MetaCyc, so a group may be only a fragment of its pathway.
Gene identifiers with a prefix, such as bce:BC4378, appear to be sequence matches in KEGG and can belong to other species.

1. Caffeoyl-CoA O-methyltransferase (rxn33688_c), EC 2.1.1.104
   Caffeoyl-CoA + S-Adenosyl-L-methionine ⇌ Feruloyl-CoA + S-Adenosyl-homocysteine + H+  (cytosol)
   Genes: bce:BC4378

2. 2,3-Dehydroadipyl-Coa Hydratase (rxn37816_c), EC 4.2.1.17
   (3S)-3-Hydroxyadipyl-CoA ⇌ 5-Carboxy-2-pentenoyl-CoA + H2O  (cytosol)
   Genes: dex:HWD60_13890

3. N-Benzoylglycine amidohydrolase (rxn01037_c), EC 3.5.1.32
   Hippurate + H2O ⇌ Glycine + Benzoate  (cytosol)
   Genes: bapi:BBC0122_000760 or aza:AZKH_p0013 or aak:AA2016_6286 or ngg:RG540_CH38170

4. 2-phenylacetamide amidohydrolase (rxn32389_c), EC 3.5.1.4
   2-Phenylacetamide + H2O + H+ ⇌ PACT + NH3  (cytosol)
   Genes: vei:Veis_0353 or lagg:B0E33_10030

5. Phenylacetate-Coa Ligase (rxn30045_c), EC 6.2.1.30
   ATP + CoA + PACT → PPi + AMP + 2 H+ + Phenylacetyl-CoA  (cytosol)
   Genes: dba:Dbac_1405 or dalk:DSCA_28400

6. phenylacetyl-CoA:quinone oxidoreductase (rxn04999_c), EC 1.17.5.1
   2 Chinone + Phenylacetyl-CoA + H2O ⇌ Phenylglyoxylyl-CoA + 2 Quinol  (cytosol)
   Genes: tcl:Tchl_0105

7. phenylglyoxylyl-CoA hydrolase (rxn05047_c), EC 3.1.2.25
   H2O + Phenylglyoxylyl-CoA → Benzoylformate + CoA + H+  (cytosol)
   Genes: tcl:Tchl_0105

8. trans-Cinnamate,NADH:oxygen oxidoreductase (2,3-hydroxylating) (rxn04598_c), EC 1.14.12.19
   (E)-Cinnamate + NADH + O2 + H+ → cis-3-(3-Carboxyethenyl)-3,5-cyclohexadiene-1,2-diol + NAD  (cytosol)
   Genes: caz:CARG_03220

9. 3-phenylpropanoate,NADH:oxygen oxidoreductase (2,3-hydroxylating) (rxn04597_c), EC 1.14.12.19
   Phenylpropanoate + NADH + O2 + H+ → cis-3-(3-carboxyethyl)-3,5-cyclohexadiene-1,2-diol + NAD  (cytosol)
   Genes: caz:CARG_03220

10. 2-oxopent-4-enoate hydratase (rxn01893_c), EC 4.2.1.80
   Oxopent-4-enoate + H2O ⇌ 4-Hydroxy-2-oxovalerate  (cytosol)
   Genes: ebw:BWG_0239

11. Phenylalanine Transaminase (rxn38254_c), EC 2.6.1.1, 2.6.1.5, 2.6.1.57
   Phenylpyruvate + L-Glutamate ⇌ L-Phenylalanine + 2-Oxoglutarate  (cytosol)
   Genes: tphg:FUT81_09625 or swa:A284_09695 or mdv:C5Q96_00430

12. D-Phenylalanine:2-oxoglutarate aminotransferase (rxn01156_c), EC 2.6.1.21
   D-Phenylalanine + 2-Oxoglutarate ⇌ Phenylpyruvate + D-Glutamate  (cytosol)
   Genes: swa:A284_05030

Genes: tcl:Tchl_0105, tphg:FUT81_09625, swa:A284_09695, mdv:C5Q96_00430, bce:BC4378, dex:HWD60_13890, bapi:BBC0122_000760, aza:AZKH_p0013, aak:AA2016_6286, ngg:RG540_CH38170, vei:Veis_0353, lagg:B0E33_10030, swa:A284_05030, dba:Dbac_1405, dalk:DSCA_28400, caz:CARG_03220, ebw:BWG_0239